One subsystem of Enterococcus faecalis ATCC 29212 (maitevs/proyecto_redes), a genome-scale metabolic model of Enterococcus faecalis ATCC 29212: 3 reactions and 7 genes.
The model file names no subsystems; reactions are grouped by the subsystem or pathway that their identifiers have in BiGG, VMH, KEGG or MetaCyc, so a group may be only a fragment of its pathway.

1. Biotinidase (Biotin), EC 3.5.1.12
   Biocytin + Water → Biotin + L-lysine  (cytosol)
   Genes: BQ6123_RS11545 or BQ6123_RS08825

2. Biotin-amide amidohydrolase
   Biotin amide + Water ⇌ Biotin + Ammonium  (cytosol)
   Genes: BQ6123_RS08825 or BQ6123_RS11545

3. Biotin-carboxyl-carrier-protein carbon-dioxide ligase ADP-forming, irreversible
   Holocarboxylase (biotin covalent bound to Lys residue of apoC) + ATP-energy + Bicarbonate → ADP + Carboxybiotin-carboxyl-carrier protein + Proton + Hydrogenphosphate  (cytosol)
   Genes: (unknown gene and BQ6123_RS13150 and BQ6123_RS13445 and BQ6123_RS13435) or WP_033625011.1 or WP_075578689.1

Subsystem: Biotin metabolism